# Metabolic pathways - Chryseobacterium taklimakanense (part 5 of 5)
KEGG pathway ctak01100
Organism: Chryseobacterium taklimakanense (Prokaryotes > Bacteria > Bacteroidota > Chryseobacterium)
The steps and any description are KEGG's general ones. This genome's genes are matched to them by orthology.

## Further reactions
2-Polyprenyl-6-methoxy-1,4-benzoquinone <=> 2-Polyprenyl-3-methyl-6-methoxy-1,4-benzoquinone. 2-Polyprenyl-6-methoxy-1,4-benzoquinone + S-Adenosyl-L-methionine <=> 2-Polyprenyl-3-methyl-6-methoxy-1,4-benzoquinone + S-Adenosyl-L-homocysteine (R08774). Catalysed by demethylmenaquinone methyltransferase / 2-methoxy-6-polyprenyl-1,4-benzoquinol methylase: ubiE_4.
meso-2,6-Diaminoheptanedioate <=> UDP-N-acetylmuramoyl-L-alanyl-gamma-D-glutamyl-meso-2,6-diaminopimelate. ATP + UDP-N-acetylmuramoyl-L-alanyl-D-glutamate + meso-2,6-Diaminoheptanedioate <=> ADP + Orthophosphate + UDP-N-acetylmuramoyl-L-alanyl-gamma-D-glutamyl-meso-2,6-diaminopimelate (R02788, EC 6.3.2.13). Catalysed by UDP-N-acetylmuramoyl-L-alanyl-D-glutamate--2,6-diaminopimelate ligase: murE (4412677_01681).
UDP-N-acetylmuramoyl-L-alanyl-gamma-D-glutamyl-meso-2,6-diaminopimelate <=> UDP-N-acetylmuramoyl-L-alanyl-D-glutamyl-6-carboxy-L-lysyl-D-alanyl-D-alanine. ATP + UDP-N-acetylmuramoyl-L-alanyl-gamma-D-glutamyl-meso-2,6-diaminopimelate + D-Alanyl-D-alanine <=> ADP + Orthophosphate + UDP-N-acetylmuramoyl-L-alanyl-D-glutamyl-6-carboxy-L-lysyl-D-alanyl-D-alanine (R04617, EC 6.3.2.10). Catalysed by Alr-MurF fusion protein: alr (4412677_01641); UDP-N-acetylmuramoyl-tripeptide--D-alanyl-D-alanine ligase: murF (4412677_00027).
UDP-N-acetylmuramoyl-L-alanyl-D-glutamyl-6-carboxy-L-lysyl-D-alanyl-D-alanine <=> Undecaprenyl-diphospho-N-acetylmuramoyl-L-alanyl-D-glutamyl-meso-2,6-diaminopimeloyl-D-alanyl-D-alanine. UDP-N-acetylmuramoyl-L-alanyl-D-glutamyl-6-carboxy-L-lysyl-D-alanyl-D-alanine + di-trans,poly-cis-Undecaprenyl phosphate <=> UMP + Undecaprenyl-diphospho-N-acetylmuramoyl-L-alanyl-D-glutamyl-meso-2,6-diaminopimeloyl-D-alanyl-D-alanine (R05630, EC 2.7.8.13). Catalysed by phospho-N-acetylmuramoyl-pentapeptide-transferase: mraY (4412677_01682).
Undecaprenyl-diphospho-N-acetylmuramoyl-L-alanyl-D-glutamyl-meso-2,6-diaminopimeloyl-D-alanyl-D-alanine <=> Undecaprenyl-diphospho-N-acetylmuramoyl-(N-acetylglucosamine)-L-alanyl-D-glutamyl-meso-2,6-diaminopimeloyl-D-alanyl-D-alanine. Undecaprenyl-diphospho-N-acetylmuramoyl-L-alanyl-D-glutamyl-meso-2,6-diaminopimeloyl-D-alanyl-D-alanine + UDP-N-acetyl-alpha-D-glucosamine <=> Undecaprenyl-diphospho-N-acetylmuramoyl-(N-acetylglucosamine)-L-alanyl-D-glutamyl-meso-2,6-diaminopimeloyl-D-alanyl-D-alanine + UDP (R05032, EC 2.4.1.227). Catalysed by UDP-N-acetylglucosamine--N-acetylmuramyl-(pentapeptide) pyrophosphoryl-undecaprenol N-acetylglucosamine transferase: murG (4412677_01685).
Cellobiose <=> D-Glucose. Cellobiose + H2O <=> 2 D-Glucose (R00306, EC 3.2.1.21). Catalysed by beta-glucosidase: bglX.
Cellodextrin <=> Cellobiose. Cellodextrin + (n-2) H2O <=> (n-2) D-Glucose + Cellobiose (R02887, EC 3.2.1.21). Catalysed by beta-glucosidase: bglX.
beta-D-Glucoside <=> D-Glucose. beta-D-Glucoside + H2O <=> D-Glucose + ROH (R03527, EC 3.2.1.21). Catalysed by beta-glucosidase: bglX.
D-Glucuronolactone <=> D-Glucarate. D-Glucuronolactone + NAD+ + 2 H2O <=> D-Glucarate + NADH + H+ (R02957, EC 1.2.1.3). Catalysed by aldehyde dehydrogenase (NAD+): calB.
O-Succinyl-L-homoserine <=> L-Homocysteine. O-Succinyl-L-homoserine + Hydrogen sulfide <=> L-Homocysteine + Succinate (R01288, EC 2.5.1.-). Catalysed by O-succinylhomoserine sulfhydrylase: metZ (4412677_01959).
Indole-3-acetaldehyde <=> Indole-3-acetate. Indole-3-acetaldehyde + NAD+ + H2O <=> Indole-3-acetate + NADH + H+ (R02678, EC 1.2.1.3). Catalysed by aldehyde dehydrogenase (NAD+): calB.
Phenylacetyl-CoA <=> Phenylacetic acid. Phenylacetyl-CoA + H2O <=> Phenylacetic acid + CoA (R09840, EC 3.1.2.-). Catalysed by acyl-CoA thioesterase: paaI (4412677_01103).
3-Hydroxyanthranilate <=> Cinnavalininate. 2 3-Hydroxyanthranilate + 4 Oxygen <=> Cinnavalininate + 2 Superoxide + 2 Hydrogen peroxide + 2 H+ (R02670, EC 1.11.1.6). Catalysed by catalase: katE (4412677_00476).
Nicotinate D-ribonucleotide <=> Nicotinate. Nicotinate D-ribonucleotide + Diphosphate + ADP + Orthophosphate <=> Nicotinate + 5-Phospho-alpha-D-ribose 1-diphosphate + ATP + H2O + H+ (R01724, EC 6.3.4.21). Catalysed by nicotinate phosphoribosyltransferase: pncB2 (4412677_01891).
Nicotinate <=> Nicotinamide. Nicotinamide + H2O <=> Nicotinate + Ammonia (R01268, EC 3.5.1.19). Catalysed by nicotinamidase/pyrazinamidase: 4412677_00268.
Nicotinate D-ribonucleotide <=> Nicotinate D-ribonucleoside. Nicotinate D-ribonucleotide + H2O <=> Nicotinate D-ribonucleoside + Orthophosphate (R03346, EC 3.1.3.5). Catalysed by 5'-nucleotidase: yfkN_2; 5'/3'-nucleotidase: surE_1, surE_2.
Nicotinate D-ribonucleoside <=> Nicotinate. Nicotinate D-ribonucleoside + Orthophosphate <=> Nicotinate + alpha-D-Ribose 1-phosphate + H+ (R02295, EC 2.4.2.1). Catalysed by purine-nucleoside phosphorylase: deoD.
NAD+ <=> NADP+. ATP + NAD+ <=> ADP + NADP+ (R00104, EC 2.7.1.23). Catalysed by NAD+ kinase: ppnK (4412677_01534).
NAD+ <=> Nicotinamide. NAD+ + Histone N6-acetyl-L-lysine + H2O <=> Nicotinamide + Histone-L-lysine + O-Acetyl-ADP-ribose + H+ (R10633, EC 2.3.1.286). Catalysed by NAD-dependent protein deacetylase/lipoamidase: cobB (4412677_00480).
NAD+ <=> Nicotinamide. NAD+ + Protein N6-acetyl-L-lysine + H2O <=> Nicotinamide + Protein lysine + O-Acetyl-ADP-ribose + H+ (R10634, EC 2.3.1.286). Catalysed by NAD-dependent protein deacetylase/lipoamidase: cobB.
dGDP <=> dGTP. dGTP + Pyruvate <=> dGDP + Phosphoenolpyruvate (R01858, EC 2.7.1.40). Catalysed by pyruvate kinase: pyk.
dGDP <=> dGMP. ATP + dGMP <=> ADP + dGDP (R02090, EC 2.7.4.8). Catalysed by guanylate kinase: gmk.
dCDP <=> dCMP. ATP + dCMP <=> ADP + dCDP (R01665, EC 2.7.4.25). Catalysed by CMP/dCMP kinase: cmk.
Links Enzyme N6-(lipoyl)lysine + 4-Methyl-2-oxopentanoate and [Dihydrolipoyllysine-residue (2-methylpropanoyl)transferase] S-(3-methylbutanoyl)dihydrolipoyllysine. 4-Methyl-2-oxopentanoate + Enzyme N6-(lipoyl)lysine <=> [Dihydrolipoyllysine-residue (2-methylpropanoyl)transferase] S-(3-methylbutanoyl)dihydrolipoyllysine + CO2 (R01702, EC 1.2.4.4). Catalysed by 2-oxoisovalerate dehydrogenase E1 component: bfmBAB.
L-Alanine <=> Pyruvate. L-Alanine + NAD+ + H2O <=> Pyruvate + Ammonia + NADH + H+ (R00396, EC 1.4.1.1). Catalysed by alanine dehydrogenase: ald2 (4412677_02509).
L-Alanine <=> D-Alanine (R00401, EC 5.1.1.1). Catalysed by Alr-MurF fusion protein: alr.
Indole <=> L-Tryptophan. L-Serine + Indole <=> L-Tryptophan + H2O (R00674, EC 4.2.1.20). Catalysed by tryptophan synthase alpha chain: trpA; tryptophan synthase beta chain: trpB.
Pyridoxal phosphate <=> Pyridoxamine phosphate. Pyridoxamine phosphate + H2O + Oxygen <=> Pyridoxal phosphate + Ammonia + Hydrogen peroxide (R00277, EC 1.4.3.5). Catalysed by pyridoxamine 5'-phosphate oxidase: pdxH.
O-Phospho-L-serine <=> L-Cysteine. O-Phospho-L-serine + Hydrogen sulfide <=> L-Cysteine + Orthophosphate (R07274, EC 2.5.1.47). Catalysed by cysteine synthase: cysK.
Thymidine <=> dTMP. ATP + Thymidine <=> ADP + dTMP (R01567, EC 2.7.1.21). Catalysed by thymidine kinase: tdk (4412677_01640).
dTTP <=> dTMP. dTTP + H2O <=> dTMP + Diphosphate (R11323, EC 3.6.1.-). Catalysed by nucleoside triphosphate pyrophosphatase: maf.
Thymidine <=> dTMP. dTMP + H2O <=> Thymidine + Orthophosphate (R01569, EC 3.1.3.5). Catalysed by 5'-nucleotidase: yfkN_2; 5'/3'-nucleotidase: surE_1, surE_2.
3-Hydroxypimeloyl-CoA <=> 3-Oxopimeloyl-CoA. 3-Hydroxypimeloyl-CoA + NAD+ <=> 3-Oxopimeloyl-CoA + NADH + H+ (R05305, EC 1.1.1.35). Catalysed by 3-hydroxyacyl-CoA dehydrogenase: 4412677_00323.
3-Oxopimeloyl-CoA <=> Glutaryl-CoA. 3-Oxopimeloyl-CoA + CoA <=> Glutaryl-CoA + Acetyl-CoA (R05586, EC 2.3.1.16). Catalysed by acetyl-CoA acyltransferase: fadA.
Biotin <=> Biotinyl-5'-AMP. ATP + Biotin <=> Diphosphate + Biotinyl-5'-AMP (R01074, EC 6.3.4.15). Catalysed by BirA family transcriptional regulator, biotin operon repressor / biotin---[acetyl-CoA-carboxylase] ligase: birA (4412677_01718).
Biotinyl-5'-AMP <=> Holo-[carboxylase]. Biotinyl-5'-AMP + Apo-[carboxylase] <=> AMP + Holo-[carboxylase] (R05145, EC 6.3.4.15). Catalysed by BirA family transcriptional regulator, biotin operon repressor / biotin---[acetyl-CoA-carboxylase] ligase: birA.
HCO3- <=> CO2. HCO3- + H+ <=> CO2 + H2O (R10092, EC 4.2.1.1). Catalysed by carbonic anhydrase: cynT (4412677_01805), can (4412677_01808).
Starch <=> alpha-D-Glucose. Starch + H2O <=> D-Glucose + Starch (R01790, EC 3.2.1.3). Catalysed by glucan 1,4-alpha-glucosidase: 4412677_02656.
Starch <=> Dextrin. Starch <=> Dextrin + Maltose (R02112, EC 3.2.1.1, 3.2.1.133). Catalysed by alpha-amylase: amyB_2 (4412677_00978), amyS (4412677_01146), amyP (4412677_02307), malS (4412677_02541); cyclomaltodextrinase / maltogenic alpha-amylase / neopullulanase: amyB_1 (4412677_00582).
Cyclomaltodextrin <=> Maltodextrin. Cyclomaltodextrin + H2O <=> Maltodextrin (R03122, EC 3.2.1.54). Catalysed by cyclomaltodextrinase / maltogenic alpha-amylase / neopullulanase: amyB_1.
Maltodextrin <=> Maltose. Maltodextrin + H2O <=> Maltose (R11262, EC 3.2.1.1, 3.2.1.133). Catalysed by alpha-amylase: amyB_2, amyS, amyP, malS; cyclomaltodextrinase / maltogenic alpha-amylase / neopullulanase: amyB_1.
Maltose <=> D-Glucose. Amylose + n D-Glucose <=> n Maltose (R05196, EC 2.4.1.25). Catalysed by 4-alpha-glucanotransferase: malQ.
Tetrahydrobiopterin <=> 7,8-Dihydrobiopterin. Tetrahydrobiopterin + NADP+ <=> 7,8-Dihydrobiopterin + NADPH + H+ (R11765, EC 1.5.1.3). Catalysed by dihydrofolate reductase: dhfrIII, dfrA.
Naringenin <=> Naringenin 7-O-beta-D-glucoside. Naringenin 7-O-beta-D-glucoside + H2O <=> Naringenin + beta-D-Glucose (R13081, EC 3.2.1.21). Catalysed by beta-glucosidase: bglX.
(S)-4-Hydroxymandelonitrile <=> Dhurrin. Dhurrin + H2O <=> (S)-4-Hydroxymandelonitrile + beta-D-Glucose (R10035, EC 3.2.1.21). Catalysed by beta-glucosidase: bglX.
Propanoate <=> Propanoyl-CoA. ATP + Propanoate + CoA <=> AMP + Diphosphate + Propanoyl-CoA (R00925, EC 6.2.1.1). Catalysed by acetyl-CoA synthetase: acsA.
D-Tagatose 6-phosphate <=> D-Tagatose 1,6-bisphosphate. D-Tagatose 6-phosphate + ATP <=> D-Tagatose 1,6-bisphosphate + ADP (R03236, EC 2.7.1.11). Catalysed by 6-phosphofructokinase 1: pfkA.
D-Tagatose 6-phosphate <=> D-Tagatose 1,6-bisphosphate. CTP + D-Tagatose 6-phosphate <=> CDP + D-Tagatose 1,6-bisphosphate (R03237, EC 2.7.1.11). Catalysed by 6-phosphofructokinase 1: pfkA.
D-Tagatose 6-phosphate <=> D-Tagatose 1,6-bisphosphate. UTP + D-Tagatose 6-phosphate <=> UDP + D-Tagatose 1,6-bisphosphate (R03238, EC 2.7.1.11). Catalysed by 6-phosphofructokinase 1: pfkA.
D-Tagatose 6-phosphate <=> D-Tagatose 1,6-bisphosphate. ITP + D-Tagatose 6-phosphate <=> IDP + D-Tagatose 1,6-bisphosphate (R03239, EC 2.7.1.11). Catalysed by 6-phosphofructokinase 1: pfkA.
4-Aminobutyraldehyde <=> 4-Aminobutanoate. 4-Aminobutyraldehyde + NADP+ + H2O <=> 4-Aminobutanoate + NADPH + H+ (R01986, EC 1.2.1.3). Catalysed by aldehyde dehydrogenase (NAD+): calB.
4-Aminobutyraldehyde <=> 4-Aminobutanoate. 4-Aminobutyraldehyde + NAD+ + H2O <=> 4-Aminobutanoate + NADH + H+ (R02549, EC 1.2.1.3). Catalysed by aldehyde dehydrogenase (NAD+): calB.
L-Glutamate 5-semialdehyde <=> L-Glutamate. L-Glutamate 5-semialdehyde + NAD+ + H2O <=> L-Glutamate + NADH + H+ (R00245, EC 1.2.1.88). Catalysed by 1-pyrroline-5-carboxylate dehydrogenase: rocA1.
3'-Phosphoadenylyl sulfate <=> Adenylyl sulfate. 3'-Phosphoadenylyl sulfate + H2O <=> Adenylyl sulfate + Orthophosphate (R00508, EC 3.1.3.7). Catalysed by bifunctional oligoribonuclease and PAP phosphatase NrnA: nrnA (4412677_01304).
UDP-L-arabinose <=> UDP-L-arabinofuranose (R09009, EC 5.4.99.9). Catalysed by UDP-galactopyranose mutase: glf.
sn-Glycerol 3-phosphate <=> Glycerone phosphate. sn-Glycerol 3-phosphate + NAD+ <=> Glycerone phosphate + NADH + H+ (R00842, EC 1.1.1.94). Catalysed by glycerol-3-phosphate dehydrogenase (NAD(P)+): gpsA (4412677_02362).
sn-Glycerol 3-phosphate <=> Glycerone phosphate. sn-Glycerol 3-phosphate + NADP+ <=> Glycerone phosphate + NADPH + H+ (R00844, EC 1.1.1.94). Catalysed by glycerol-3-phosphate dehydrogenase (NAD(P)+): gpsA.
1,2-Diacyl-sn-glycerol <=> Phosphatidate. ATP + 1,2-Diacyl-sn-glycerol <=> ADP + Phosphatidate (R02240, EC 2.7.1.107). Catalysed by diacylglycerol kinase (ATP): dgkA (4412677_00768).
1-Aminocyclopropane-1-carboxylate <=> 2-Oxobutanoate. 1-Aminocyclopropane-1-carboxylate + H2O <=> 2-Oxobutanoate + Ammonia (R00997, EC 3.5.99.7). Catalysed by 1-aminocyclopropane-1-carboxylate deaminase: dcyD (4412677_01003).
Phytic acid <=> D-myo-Inositol 1,2,4,5,6-pentakisphosphate. Phytic acid + H2O <=> D-myo-Inositol 1,2,4,5,6-pentakisphosphate + Orthophosphate (R03371, EC 3.1.3.8). Catalysed by 3-phytase: phyC (4412677_00867).
D-Glucose 6-phosphate <=> D-Glucose. ATP + D-Glucose <=> ADP + D-Glucose 6-phosphate (R00299, EC 2.7.1.2). Catalysed by glucokinase: glk; glucokinase: glcK.
D-Glucose 6-phosphate <=> D-Fructose 6-phosphate (R00771, EC 5.3.1.9). Catalysed by glucose-6-phosphate isomerase: pgi.
Glutathione <=> Cys-Gly. Glutathione + H2O <=> Cys-Gly + L-Glutamate (R00494, EC 3.4.19.13). Catalysed by gamma-glutamyltranspeptidase / glutathione hydrolase: ggt (4412677_00055).
Cys-Gly <=> Glycine + L-Cysteine. Cys-Gly + H2O <=> L-Cysteine + Glycine (R00899, EC 3.4.11.1, 3.4.11.2, 3.4.13.-). Catalysed by leucyl aminopeptidase: pepA (4412677_00691); aminopeptidase N: pepN_2 (4412677_00977); dipeptidase D: pepD (4412677_02438).
Glutathione <=> (5-L-Glutamyl)-L-amino acid. Glutathione + L-Amino acid <=> Cys-Gly + (5-L-Glutamyl)-L-amino acid (R01262, EC 2.3.2.2). Catalysed by gamma-glutamyltranspeptidase / glutathione hydrolase: ggt.
R-S-Glutathione <=> R-S-Cysteinylglycine. R-S-Glutathione + H2O <=> R-S-Cysteinylglycine + L-Glutamate (R03916, EC 2.3.2.2). Catalysed by gamma-glutamyltranspeptidase / glutathione hydrolase: ggt.
R-S-Cysteinylglycine <=> S-Substituted L-cysteine. R-S-Cysteinylglycine + H2O <=> S-Substituted L-cysteine + Glycine (R04951, EC 3.4.11.1, 3.4.11.2, 3.4.13.-). Catalysed by leucyl aminopeptidase: pepA; aminopeptidase N: pepN_2; dipeptidase D: pepD.
Glutathione disulfide <=> Glutathione. Hydrogen peroxide + 2 Glutathione <=> Glutathione disulfide + 2 H2O (R00274, EC 1.11.1.9). Catalysed by glutathione peroxidase: bsaA (4412677_00508).
L-Fucose <=> L-Fucono-1,5-lactone. L-Fucose + NAD+ <=> L-Fucono-1,5-lactone + NADH + H+ (R08926, EC 1.1.1.122). Catalysed by D-threo-aldose 1-dehydrogenase: pld1.
L-Asparagine <=> L-Aspartate. L-Asparagine + H2O <=> L-Aspartate + Ammonia (R00485, EC 3.5.1.1). Catalysed by L-asparaginase: ansA (4412677_02419); L-asparaginase / beta-aspartyl-peptidase: iaaA (4412677_02511).
L-Asparagine <=> L-Aspartate. ATP + L-Aspartate + L-Glutamine + H2O <=> AMP + Diphosphate + L-Asparagine + L-Glutamate (R00578, EC 6.3.5.4). Catalysed by asparagine synthase (glutamine-hydrolysing): asnB_1 (4412677_01424), asnB_2 (4412677_02428).
ITP <=> IMP. ITP + H2O <=> IMP + Diphosphate (R00720, EC 3.6.1.66). Catalysed by XTP/dITP diphosphohydrolase: 4412677_00222.
ITP <=> IDP. ATP + IDP <=> ADP + ITP (R00722, EC 2.7.4.6). Catalysed by nucleoside-diphosphate kinase: ndk.
Dolichyl phosphate D-mannose <=> GDP-mannose + Dolichyl phosphate. GDP-mannose + Dolichyl phosphate <=> GDP + Dolichyl phosphate D-mannose (R01009, EC 2.4.1.83). Catalysed by dolichol-phosphate mannosyltransferase: arnC_2 (4412677_01714).
D-Ribose <=> D-Ribose 5-phosphate. ATP + D-Ribose <=> ADP + D-Ribose 5-phosphate (R01051, EC 2.7.1.15). Catalysed by ribokinase: rbsK (4412677_02065).
O-Acetyl-L-homoserine <=> L-Homocysteine. O-Acetyl-L-homoserine + Hydrogen sulfide <=> L-Homocysteine + Acetate (R01287, EC 2.5.1.49). Catalysed by O-acetylhomoserine (thiol)-lyase: mdeA_2.
2-Oxosuccinamate <=> Oxaloacetate. 2-Oxosuccinamate + H2O <=> Oxaloacetate + Ammonia (R00348, EC 3.5.1.3). Catalysed by omega-amidase: ramA_1.
Cob(I)alamin <=> Cobamide coenzyme. ATP + Cob(I)alamin <=> Triphosphate + Cobamide coenzyme (R01492, EC 2.5.1.17). Catalysed by cob(I)alamin adenosyltransferase: yvqK.
Deoxycytidine <=> dCMP. dCMP + H2O <=> Deoxycytidine + Orthophosphate (R01664, EC 3.1.3.5). Catalysed by 5'-nucleotidase: yfkN_2; 5'/3'-nucleotidase: surE_1, surE_2.
Deoxycytidine <=> dCMP. ATP + Deoxycytidine <=> ADP + dCMP (R01666, EC 2.7.1.74). Catalysed by deoxyadenosine/deoxycytidine kinase: dck.
Pyridoxal <=> Pyridoxamine. Pyridoxamine + H2O + Oxygen <=> Pyridoxal + Ammonia + Hydrogen peroxide (R01710, EC 1.4.3.5). Catalysed by pyridoxamine 5'-phosphate oxidase: pdxH.
Pyridoxal <=> Pyridoxine. Pyridoxine + Oxygen <=> Pyridoxal + Hydrogen peroxide (R01711, EC 1.4.3.5). Catalysed by pyridoxamine 5'-phosphate oxidase: pdxH.
(R)-S-Lactoylglutathione <=> (R)-Lactate. (R)-S-Lactoylglutathione + H2O <=> Glutathione + (R)-Lactate (R01736, EC 3.1.2.6). Catalysed by hydroxyacylglutathione hydrolase: 4412677_01978.
O-Acetyl-L-homoserine <=> L-Homoserine. Acetyl-CoA + L-Homoserine <=> CoA + O-Acetyl-L-homoserine (R01776, EC 2.3.1.31). Catalysed by homoserine O-acetyltransferase/O-succinyltransferase: metX.
O-Acetyl-L-homoserine <=> L-Homocysteine. O-Acetyl-L-homoserine + Thiosulfate + Thioredoxin + H+ <=> L-Homocysteine + Sulfite + Thioredoxin disulfide + Acetate (R02026). Catalysed by O-acetylhomoserine (thiol)-lyase: mdeA_2.
Imidazole-4-acetaldehyde <=> Imidazole-4-acetate. Imidazole-4-acetaldehyde + NAD+ + H2O <=> Imidazole-4-acetate + NADH + H+ (R04065, EC 1.2.1.3). Catalysed by aldehyde dehydrogenase (NAD+): calB.
Nicotinamide-beta-riboside <=> Nicotinamide. Nicotinamide-beta-riboside + Orthophosphate <=> Nicotinamide + alpha-D-Ribose 1-phosphate (R02294, EC 2.4.2.1). Catalysed by purine-nucleoside phosphorylase: deoD.
Nicotinamide-beta-riboside <=> Nicotinamide D-ribonucleotide. Nicotinamide D-ribonucleotide + H2O <=> Nicotinamide-beta-riboside + Orthophosphate (R02323, EC 3.1.3.5). Catalysed by 5'-nucleotidase: yfkN_2; 5'/3'-nucleotidase: surE_1, surE_2.
Nicotinamide D-ribonucleotide <=> NAD+. ATP + Nicotinamide D-ribonucleotide <=> Diphosphate + NAD+ (R00137, EC 2.7.7.18). Catalysed by nicotinate-nucleotide adenylyltransferase: nadD.
Nicotinamide D-ribonucleotide <=> Nicotinate D-ribonucleotide. Nicotinamide D-ribonucleotide + H2O <=> Nicotinate D-ribonucleotide + Ammonia (R02322, EC 3.5.1.42). Catalysed by nicotinamide-nucleotide amidase: 4412677_00565.
Deoxycytidine <=> Deoxyuridine. Deoxycytidine + H2O <=> Deoxyuridine + Ammonia (R02485, EC 3.5.4.5). Catalysed by cytidine deaminase: cdd.
Deoxyuridine <=> dUMP. ATP + Deoxyuridine <=> ADP + dUMP (R02099, EC 2.7.1.21). Catalysed by thymidine kinase: tdk.
Deoxyuridine <=> dUMP. dUMP + H2O <=> Deoxyuridine + Orthophosphate (R02102, EC 3.1.3.5). Catalysed by 5'-nucleotidase: yfkN_2; 5'/3'-nucleotidase: surE_1, surE_2.
Deoxyuridine <=> Uracil. Deoxyuridine + Orthophosphate <=> Uracil + 2-Deoxy-D-ribose 1-phosphate (R02484, EC 2.4.2.3, 2.4.2.1). Catalysed by uridine phosphorylase: udp; purine-nucleoside phosphorylase: deoD.
beta-D-Fructose 6-phosphate <=> alpha-D-Glucose 6-phosphate. alpha-D-Glucose 6-phosphate <=> beta-D-Fructose 6-phosphate (R02740, EC 5.3.1.9). Catalysed by glucose-6-phosphate isomerase: pgi.
2-Deoxy-D-ribose 5-phosphate <=> D-Glyceraldehyde 3-phosphate. 2-Deoxy-D-ribose 5-phosphate <=> D-Glyceraldehyde 3-phosphate + Acetaldehyde (R01066, EC 4.1.2.4). Catalysed by deoxyribose-phosphate aldolase: deoC1 (4412677_02310).
2-Deoxy-D-ribose 5-phosphate <=> Deoxyribose. 2-Deoxy-D-ribose 5-phosphate + ADP <=> Deoxyribose + ATP (R02750, EC 2.7.1.15). Catalysed by ribokinase: rbsK.
3-Oxoacyl-[acyl-carrier protein] <=> (3R)-3-Hydroxyacyl-[acyl-carrier protein]. (3R)-3-Hydroxyacyl-[acyl-carrier protein] + NADP+ <=> 3-Oxoacyl-[acyl-carrier protein] + NADPH + H+ (R02767, EC 1.1.1.100). Catalysed by 3-oxoacyl-[acyl-carrier protein] reductase: fabG_1.
(3R)-3-Hydroxyacyl-[acyl-carrier protein] <=> trans-2,3-Dehydroacyl-[acyl-carrier protein]. (3R)-3-Hydroxyacyl-[acyl-carrier protein] <=> trans-2,3-Dehydroacyl-[acyl-carrier protein] + H2O (R10208, EC 4.2.1.59). Catalysed by UDP-3-O-[3-hydroxymyristoyl] N-acetylglucosamine deacetylase / 3-hydroxyacyl-[acyl-carrier-protein] dehydratase: lpxC.
UDP-N-acetylmuramoyl-L-alanine <=> UDP-N-acetylmuramoyl-L-alanyl-D-glutamate. ATP + UDP-N-acetylmuramoyl-L-alanine + D-Glutamate <=> ADP + Orthophosphate + UDP-N-acetylmuramoyl-L-alanyl-D-glutamate (R02783, EC 6.3.2.9). Catalysed by UDP-N-acetylmuramoylalanine--D-glutamate ligase: murD (4412677_01683).
UDP-N-acetylmuramoyl-L-alanyl-gamma-D-glutamyl-L-lysine <=> UDPMurNAc(oyl-L-Ala-D-gamma-Glu-L-Lys-D-Ala-D-Ala). ATP + UDP-N-acetylmuramoyl-L-alanyl-gamma-D-glutamyl-L-lysine + D-Alanyl-D-alanine <=> ADP + Orthophosphate + UDPMurNAc(oyl-L-Ala-D-gamma-Glu-L-Lys-D-Ala-D-Ala) (R04573, EC 6.3.2.10). Catalysed by Alr-MurF fusion protein: alr; UDP-N-acetylmuramoyl-tripeptide--D-alanyl-D-alanine ligase: murF.
UDPMurNAc(oyl-L-Ala-D-gamma-Glu-L-Lys-D-Ala-D-Ala) <=> MurAc(oyl-L-Ala-D-gamma-Glu-L-Lys-D-Ala-D-Ala)-diphospho-undecaprenol. UDPMurNAc(oyl-L-Ala-D-gamma-Glu-L-Lys-D-Ala-D-Ala) + di-trans,poly-cis-Undecaprenyl phosphate <=> UMP + MurAc(oyl-L-Ala-D-gamma-Glu-L-Lys-D-Ala-D-Ala)-diphospho-undecaprenol (R05629, EC 2.7.8.13). Catalysed by phospho-N-acetylmuramoyl-pentapeptide-transferase: mraY.
MurAc(oyl-L-Ala-D-gamma-Glu-L-Lys-D-Ala-D-Ala)-diphospho-undecaprenol <=> Undecaprenyl-diphospho-N-acetylmuramoyl-(N-acetylglucosamine)-L-alanyl-gamma-D-glutamyl-L-lysyl-D-alanyl-D-alanine. MurAc(oyl-L-Ala-D-gamma-Glu-L-Lys-D-Ala-D-Ala)-diphospho-undecaprenol + UDP-N-acetyl-alpha-D-glucosamine <=> Undecaprenyl-diphospho-N-acetylmuramoyl-(N-acetylglucosamine)-L-alanyl-gamma-D-glutamyl-L-lysyl-D-alanyl-D-alanine + UDP (R05662, EC 2.4.1.227). Catalysed by UDP-N-acetylglucosamine--N-acetylmuramyl-(pentapeptide) pyrophosphoryl-undecaprenol N-acetylglucosamine transferase: murG.
XTP <=> Xanthosine 5'-phosphate. XTP + H2O <=> Xanthosine 5'-phosphate + Diphosphate (R02720, EC 3.6.1.66). Catalysed by XTP/dITP diphosphohydrolase: 4412677_00222.
Pantetheine <=> Pantetheine 4'-phosphate. ATP + Pantetheine <=> ADP + Pantetheine 4'-phosphate (R02971, EC 2.7.1.33). Catalysed by type III pantothenate kinase: coaX.
UDP-N-acetylmuramoyl-L-alanine <=> UDP-N-acetylmuramate. ATP + UDP-N-acetylmuramate + L-Alanine <=> ADP + Orthophosphate + UDP-N-acetylmuramoyl-L-alanine (R03193, EC 6.3.2.8). Catalysed by UDP-N-acetylmuramate--alanine ligase: murC_1 (4412677_01638), murC_2 (4412677_01686).
4-Trimethylammoniobutanal <=> 4-Trimethylammoniobutanoate. 4-Trimethylammoniobutanal + NAD+ + H2O <=> 4-Trimethylammoniobutanoate + NADH + H+ (R03283, EC 1.2.1.3). Catalysed by aldehyde dehydrogenase (NAD+): calB.
3'-AMP <=> Adenosine. 3'-AMP + H2O <=> Adenosine + Orthophosphate (R01562, EC 3.1.3.6). Catalysed by 5'/3'-nucleotidase: surE_1, surE_2.
3'-UMP <=> Uridine. 3'-UMP + H2O <=> Uridine + Orthophosphate (R01877, EC 3.1.3.6). Catalysed by 5'/3'-nucleotidase: surE_1, surE_2.
Carbamate <=> Carbamoyl phosphate. ATP + Carbamate <=> ADP + Carbamoyl phosphate (R01395, EC 6.3.5.5). Catalysed by carbamoyl-phosphate synthase large subunit: carB; carbamoyl-phosphate synthase small subunit: carA.
D-Allose 6-phosphate <=> D-Allulose 6-phosphate (R09030, EC 5.3.1.6). Catalysed by ribose 5-phosphate isomerase B: rpiB.
L-Selenocysteine <=> L-Alanine + Hydrogen selenide. L-Selenocysteine + Reduced acceptor <=> Hydrogen selenide + L-Alanine + Acceptor (R03599, EC 4.4.1.16). Catalysed by cysteine desulfurase / selenocysteine lyase: sufS (4412677_01760).
Glutaminyl-tRNA <=> L-Glutamine. ATP + L-Glutamine + tRNA(Gln) <=> AMP + Diphosphate + Glutaminyl-tRNA (R03652, EC 6.1.1.18). Catalysed by glutaminyl-tRNA synthetase: glnS (4412677_00912).
L-Glutamyl-tRNA(Gln) <=> L-Glutamate. ATP + L-Glutamate + tRNA(Gln) <=> AMP + Diphosphate + L-Glutamyl-tRNA(Gln) (R03651, EC 6.1.1.24). Catalysed by nondiscriminating glutamyl-tRNA synthetase: gltX.
3'-CMP <=> Cytidine. 3'-CMP + H2O <=> Cytidine + Orthophosphate (R02370, EC 3.1.3.6). Catalysed by 5'/3'-nucleotidase: surE_1, surE_2.
5-Hydroxyindoleacetaldehyde <=> 5-Hydroxyindoleacetate. 5-Hydroxyindoleacetaldehyde + NAD+ + H2O <=> 5-Hydroxyindoleacetate + H+ + NADH (R04903, EC 1.2.1.3). Catalysed by aldehyde dehydrogenase (NAD+): calB.
Se-Methyl-L-selenocysteine <=> Methaneselenol. Se-Methyl-L-selenocysteine + H2O <=> Pyruvate + Ammonia + Methaneselenol (R09366, EC 4.4.1.1). Catalysed by cystathionine gamma-lyase: metC.
Selenohomocysteine <=> L-Selenomethionine. Selenohomocysteine + 5-Methyltetrahydropteroyltri-L-glutamate <=> L-Selenomethionine + Tetrahydropteroyltri-L-glutamate (R09365, EC 2.1.1.13). Catalysed by 5-methyltetrahydrofolate--homocysteine methyltransferase: metH_1, metH_2.
L-Selenomethionine <=> Methaneselenol. L-Selenomethionine + H2O <=> Methaneselenol + Ammonia + 2-Oxobutanoate (R04770, EC 4.4.1.1, 4.4.1.11). Catalysed by cystathionine gamma-lyase: metC; methionine-gamma-lyase: mdeA_1.
L-Selenomethionine <=> Selenomethionyl-tRNA(Met). ATP + L-Selenomethionine + tRNA(Met) <=> AMP + Diphosphate + Selenomethionyl-tRNA(Met) (R04773, EC 6.1.1.10). Catalysed by methionyl-tRNA synthetase: metG (4412677_02651).
Guanosine 3'-phosphate <=> Guanosine. Guanosine 3'-phosphate + H2O <=> Guanosine + Orthophosphate (R02148, EC 3.1.3.6). Catalysed by 5'/3'-nucleotidase: surE_1, surE_2.
trans-3-Chloroacrylic acid <=> trans-3-Chloroallyl aldehyde. trans-3-Chloroallyl aldehyde + H2O <=> trans-3-Chloroacrylic acid + 2 H+ (R05237, EC 1.2.1.3). Catalysed by aldehyde dehydrogenase (NAD+): calB.
cis-3-Chloroacrylic acid <=> cis-3-Chloroallyl aldehyde. cis-3-Chloroallyl aldehyde + H2O <=> cis-3-Chloroacrylic acid + 2 H+ (R05238, EC 1.2.1.3). Catalysed by aldehyde dehydrogenase (NAD+): calB.
Chloroacetic acid <=> Chloroacetaldehyde. Chloroacetaldehyde + NAD+ + H2O <=> Chloroacetic acid + NADH + H+ (R05286, EC 1.2.1.3). Catalysed by aldehyde dehydrogenase (NAD+): calB.
L-Allothreonine <=> Glycine. L-Allothreonine <=> Glycine + Acetaldehyde (R06171, EC 4.1.2.48). Catalysed by threonine aldolase: ltaE.
Linamarin <=> Acetone cyanohydrin. Linamarin + H2O <=> Acetone cyanohydrin + beta-D-Glucose (R10040, EC 3.2.1.21). Catalysed by beta-glucosidase: bglX.
(S)-2-Aminobutanoate <=> 2-Oxobutanoate. (S)-2-Aminobutanoate + 2-Oxoglutarate <=> 2-Oxobutanoate + L-Glutamate (R10991, EC 2.6.1.42). Catalysed by branched-chain amino acid aminotransferase: ilvE.
H. pylori KDO2-lipid IVA <=> Stearoyl-KDO2-lipid IVA. Octadecanoyl-[acyl-carrier protein] + H. pylori KDO2-lipid IVA <=> Stearoyl-KDO2-lipid IVA + Acyl-carrier protein (R12193, EC 2.3.1.-). Catalysed by Kdo2-lipid IVA lauroyltransferase/acyltransferase: 4412677_00579.
Daidzin <=> Daidzein. Daidzin + H2O <=> Daidzein + beta-D-Glucose (R13051, EC 3.2.1.21). Catalysed by beta-glucosidase: bglX.
Acyl-[acyl-carrier protein] + Malonyl-[acyl-carrier protein] <=> 3-Oxoacyl-[acyl-carrier protein] + CO2 + Acyl-carrier protein (R02768, EC 2.3.1.179). Catalysed by 3-oxoacyl-[acyl-carrier-protein] synthase II: fabF.

## Other genes on the map
ccoP (4412677_01417): Cytochrome c oxidase subunit III [K00406]
4412677_00853: Fatty acid desaturase [K00507; EC 1.14.19.1]
atpB (4412677_00437): F-ATPase subunit 6 [K02108]
atpF (4412677_00435): F-type ATPase subunit b [K02109]
atpE (4412677_00436): Lipid-binding protein [K02110]
atpA (4412677_00433): ATP synthase subunit alpha [K02111; EC 7.1.2.2, 7.2.2.1]
atpD (4412677_00501): ATP synthase subunit beta, sodium ion specific [K02112; EC 7.1.2.2, 7.2.2.1]
atpH (4412677_00434): F-type ATPase subunit delta [K02113]
4412677_00500: F0F1 ATP synthase subunit epsilon [K02114]
atpG (4412677_00432): F-ATPase gamma subunit [K02115]
penA (4412677_01680): Penicillin-binding protein 2 [K03587; EC 3.4.16.4]
pbpD (4412677_00813): Penicillin-binding protein 4 precursor [K03814; EC 2.4.99.28]
4412677_02305: NADH dehydrogenase-like protein SAV0941 [K03885; EC 1.6.5.9]
mrcA (4412677_01494): Penicillin-binding protein 1A [K05366; EC 2.4.99.28, 3.4.16.4]
ftsI (4412677_01705): Peptidoglycan synthase FtsI precursor [K05515; EC 3.4.16.4]
dacC (4412677_00006): D-alanyl-D-alanine carboxypeptidase dacC precursor [K07259; EC 3.4.16.4, 3.4.21.-]
dac (4412677_00456): D-alanyl-D-alanine carboxypeptidase precursor [K07259; EC 3.4.16.4, 3.4.21.-]
cyt (4412677_01046): Cytochrome c552 [K08738]
4412677_01415: putative bifunctional cbb3-type cytochrome c oxidase subunit I/II [K15862; EC 7.1.1.9]

## Modules complete in this genome
Cysteine biosynthesis, serine => cysteine (M00021)
Tryptophan biosynthesis, chorismate => tryptophan (M00023)
C10-C20 isoprenoid biosynthesis, bacteria (M00364)
De novo purine biosynthesis, PRPP + glutamine => IMP (M00048)
Adenine ribonucleotide biosynthesis, IMP => ADP,ATP (M00049)
Guanine ribonucleotide biosynthesis, IMP => GDP,GTP (M00050)
Pyrimidine ribonucleotide biosynthesis, UMP => UDP/UTP,CDP/CTP (M00052)
Deoxyribonucleotide biosynthesis, ADP/GDP/CDP/UDP => dATP/dGTP/dCTP/dUTP (M00053)
beta-Oxidation, acyl-CoA synthesis (M00086)
CMP-KDO biosynthesis, ribulose-5P => CMP-KDO (M00063)
C1-unit interconversion, prokaryotes (M00140)
Cysteine biosynthesis, homocysteine + serine => cysteine (M00338)
Histidine degradation, histidine => N-formiminoglutamate => glutamate (M00045)
Citrate cycle, first carbon oxidation, oxaloacetate => 2-oxoglutarate (M00010)
Citrate cycle, second carbon oxidation, 2-oxoglutarate => oxaloacetate (M00011)
Glyoxylate cycle (M00012)
Glycolysis, core module involving three-carbon compounds (M00002)
Gluconeogenesis, oxaloacetate => fructose-6P (M00003)
PRPP biosynthesis, ribose-5P => PRPP (M00005)
Glycolysis (Embden-Meyerhof pathway), glucose => pyruvate (M00001)
NAD biosynthesis, aspartate => quinolinate => NAD (M00115)
Pentose phosphate pathway, non-oxidative phase, fructose-6P => ribose-5P (M00007)
Citrate cycle (TCA cycle, Krebs cycle) (M00009)
Coenzyme A biosynthesis, pantothenate => CoA (M00120)
Heme biosynthesis, plants and bacteria, glutamate => heme (M00121)
Lycopene biosynthesis, geranylgeranyl-PP => lycopene (M00097)
Glycine cleavage system (M00621)
F-type ATPase, prokaryotes and chloroplasts (M00157)
Fatty acid biosynthesis, initiation (M00082)
Fatty acid biosynthesis, elongation (M00083)
CAM (Crassulacean acid metabolism), dark (M00168)
Pyruvate oxidation, pyruvate => acetyl-CoA (M00307)
Phosphatidylethanolamine (PE) biosynthesis, PA => PS => PE (M00093)
dTDP-L-Rha biosynthesis, Glc-1P => dTDP-L-Rha (M00793)
Glycogen biosynthesis, glucose-1P => glycogen/starch (M00854)
Lipoic acid biosynthesis, plants and bacteria, octanoyl-ACP => dihydrolipoyl-E2/H (M00881)
UDP-L-FucNAc biosynthesis, UDP-GlcNAc => UDP-L-FucNAc (M00923)
Proline degradation, proline => glutamate (M00970)
Proline metabolism (M00972)
UDP-GlcA/GalA biosynthesis, UDP-Glc => UDP-GlcA => UDP-GalA (M00999)
UDP-Galf biosynthesis, UDP-Glc => UDP-Galf (M01004)
GDP-Man biosynthesis, Fru-6P => GDP-Man (M01000)

## Related pathways
Glycolysis / Gluconeogenesis; Citrate cycle (TCA cycle); Pentose phosphate pathway; Pentose and glucuronate interconversions; Fructose and mannose metabolism; Galactose metabolism; Ascorbate and aldarate metabolism; Fatty acid biosynthesis; Fatty acid elongation; Fatty acid degradation; Mycolic acid biosynthesis; Ubiquinone and other terpenoid-quinone biosynthesis; Oxidative phosphorylation; Arginine biosynthesis; Purine metabolism; Pyrimidine metabolism; Alanine, aspartate and glutamate metabolism; Tetracycline biosynthesis; Glycine, serine and threonine metabolism; Monobactam biosynthesis; Cysteine and methionine metabolism; Valine, leucine and isoleucine degradation; Valine, leucine and isoleucine biosynthesis; Lysine biosynthesis; Lysine degradation; Arginine and proline metabolism; Histidine metabolism; Tyrosine metabolism; Phenylalanine metabolism; Benzoate degradation; Tryptophan metabolism; Phenylalanine, tyrosine and tryptophan biosynthesis; Novobiocin biosynthesis; beta-Alanine metabolism; Taurine and hypotaurine metabolism; Selenocompound metabolism; Cyanoamino acid metabolism; D-Amino acid metabolism; Glutathione metabolism; Starch and sucrose metabolism; Amino sugar and nucleotide sugar metabolism; Streptomycin biosynthesis; Polyketide sugar unit biosynthesis; Acarbose and validamycin biosynthesis; Lipopolysaccharide biosynthesis; O-Antigen nucleotide sugar biosynthesis; O-Antigen repeat unit biosynthesis; Exopolysaccharide biosynthesis; Peptidoglycan biosynthesis; Teichoic acid biosynthesis; Glycerolipid metabolism; Inositol phosphate metabolism; Glycerophospholipid metabolism; alpha-Linolenic acid metabolism; Pyruvate metabolism; Chloroalkane and chloroalkene degradation; Glyoxylate and dicarboxylate metabolism; Propanoate metabolism; Styrene degradation; Butanoate metabolism; One carbon pool by folate; Methane metabolism; Carbon fixation by Calvin cycle; Other carbon fixation pathways; Thiamine metabolism; Riboflavin metabolism; Vitamin B6 metabolism; Nicotinate and nicotinamide metabolism; Pantothenate and CoA biosynthesis; Biotin metabolism; Lipoic acid metabolism; Folate biosynthesis; Porphyrin metabolism; Terpenoid backbone biosynthesis; Carotenoid biosynthesis; Pinene, camphor and geraniol degradation; Nitrogen metabolism; Sulfur metabolism; Degradation of flavonoids; Biosynthesis of various plant secondary metabolites; Biosynthesis of unsaturated fatty acids
